One subsystem of GCA_002959915.1 (dienerlab/2026_strain_course), a genome-scale metabolic model of an organism or community that the file does not name: 14 reactions and 10 genes.

1. glutamate racemase, EC 5.1.1.3
   L-Glutamate <=> D-Glutamate  (cytosol)
   Genes: PPDE01000001_1_35

2. UDP-N-acetylmuramoyl-L-alanine:D-glutamate ligase(ADP-forming), EC 6.3.2.9
   ATP + D-Glutamate + UDP-N-acetylmuramoyl-L-alanine => Phosphate + H+ + ADP + UDP-N-acetylmuramoyl-L-alanyl-D-glutamate  (cytosol)
   Genes: PPDE01000008_1_512

3. UDP-N-acetylmuramoyl-L-alanyl-D-glutamate:(L)-meso-2,6-diaminoheptanedioate gamma-ligase (ADP-forming), EC 6.3.2.13
   ATP + meso-2,6-Diaminopimelate + UDP-N-acetylmuramoyl-L-alanyl-D-glutamate => Phosphate + H+ + ADP + UDP-N-acetylmuramoyl-L-alanyl-D-gamma-glutamyl-meso-2-6-diaminopimelate  (cytosol)
   Genes: PPDE01000008_1_515

4. UDP-N-acetylmuramoyl-L-alanyl-D-glutamyl-meso-2,6-diaminoheptanedioate:D-alanyl-D-alanine ligase(ADP-forming), EC 6.3.2.10
   ATP + Ala-Ala + UDP-N-acetylmuramoyl-L-alanyl-D-gamma-glutamyl-meso-2-6-diaminopimelate => Phosphate + H+ + ADP + UDP-N-acetylmuramoyl-L-alanyl-D-glutamyl-6-carboxy-L-lysyl-D-alanyl- D-alanine  (cytosol)
   Genes: PPDE01000008_1_514

5. UDP-N-acetylmuramoyl-L-alanyl-gamma-D-glutamyl-meso-2,6-diaminopimeloyl-D-alanyl-D-alanine:undecaprenyl-phosphate phospho-N-acetylmuramoyl-pentapeptide-transferase, EC 2.7.8.13
   UDP-N-acetylmuramoyl-L-alanyl-D-glutamyl-6-carboxy-L-lysyl-D-alanyl- D-alanine + Undecaprenylphosphate <=> UMP + Undecaprenyl-diphospho-N-acetylmuramoyl-L-alanyl-D-glutamyl-meso-2-6-diaminopimeloyl-D-alanyl-D-alanine  (cytosol)
   Genes: PPDE01000008_1_513

6. UDPMurAc(oyl-L-Ala-D-gamma-Glu-L-Lys-D-Ala-D-Ala):undecaprenyl-phosphate phospho-N-acetylmuramoyl-pentapeptide-transferase, EC 2.7.8.13
   UDPMurAc(oyl-L-Ala-D-gamma-Glu-L-Lys-D-Ala-D-Ala) + Undecaprenylphosphate <=> UMP + MurAc(oyl-L-Ala-D-gamma-Glu-L-Lys-D-Ala-D-Ala)-diphospho- undecaprenol  (cytosol)
   Genes: PPDE01000008_1_513

7. UDP-N-acetyl-D-glucosamine:N-acetyl-alpha-D-muramyl(oyl-L-Ala-gamma-D-Glu-L-Lys-D-Ala-D-Ala)-diphosphoundecaprenol 4-beta-N-acetylglucosaminlytransferase, EC 2.4.1.227
   UDP-N-acetylglucosamine + MurAc(oyl-L-Ala-D-gamma-Glu-L-Lys-D-Ala-D-Ala)-diphospho- undecaprenol <=> UDP + Undecaprenyl-diphospho-N-acetylmuramoyl-(N-acetylglucosamine)-L-alanyl-gamma-D-glutamyl-L-lysyl-D-alanyl-D-alanine  (cytosol)
   Genes: PPDE01000008_1_511

8. UDP-N-acetyl-D-glucosamine:undecaprenyl-diphospho-N-acetylmuramoyl-L-alanyl-gamma-D-glutamyl-meso-2,6-diaminopimeloyl-D-alanyl-D-alanine 4-beta-N-acetylglucosaminlytransferase, EC 2.4.1.227
   UDP-N-acetylglucosamine + Undecaprenyl-diphospho-N-acetylmuramoyl-L-alanyl-D-glutamyl-meso-2-6-diaminopimeloyl-D-alanyl-D-alanine <=> UDP + Undecaprenyl-diphospho-N-acetylmuramoyl--N-acetylglucosamine-L-ala-D-glu-meso-2-6-diaminopimeloyl-D-ala-D-ala  (cytosol)
   Genes: PPDE01000008_1_511

9. Phosphoenolpyruvate:UDP-N-acetyl-D-glucosamine 1-carboxyvinyl-transferase, EC 2.5.1.7
   Phosphoenolpyruvate + UDP-N-acetylglucosamine => Phosphate + UDP-N-acetylglucosamine enolpyruvate  (cytosol)
   Genes: PPDE01000011_1_83

10. UDP-N-acetylmuramate:NADP+ oxidoreductase, EC 1.3.1.98
   H+ + NADH + UDP-N-acetylglucosamine enolpyruvate => NAD + UDP-MurNAc  (cytosol)
   Genes: PPDE01000010_1_37

11. UDP-N-acetylmuramate:L-alanine ligase (ADP-forming), EC 6.3.2.8
   ATP + L-Alanine + UDP-MurNAc => Phosphate + H+ + ADP + UDP-N-acetylmuramoyl-L-alanine  (cytosol)
   Genes: PPDE01000008_1_510

12. UDP-N-acetylmuramate:NADP+ oxidoreductase, EC 1.3.1.98
   H+ + NADPH + UDP-N-acetylglucosamine enolpyruvate => NADP + UDP-MurNAc  (cytosol)
   Genes: PPDE01000010_1_37

13. D-AlanineD-Alanine ligase (ADP-forming), EC 6.3.2.4
   ATP + 2 D-Alanine => Phosphate + H+ + ADP + Ala-Ala  (cytosol)
   Genes: PPDE01000008_1_509

14. UDP-N-acetylmuramoyl-L-alanyl-D-glutamyl-L-lysine:alanyl-D-alanine ligase (ADP-forming), EC 6.3.2.10
   ATP + Ala-Ala + UDP-N-acetylmuramoyl-L-alanyl-D-glutamyl-L-lysine => Phosphate + H+ + ADP + UDP-N-acetylmuramoyl-L-alanyl-D-glutamyl-L-lysyl-D-alanyl-D-alanine  (cytosol)
   Genes: PPDE01000008_1_514

Subsystem: PEPTIDOGLYCANSYN-PWY2